Model Exported from COBRA Toolbox (hongzhonglu/yeast_GEM_multi_omics_analysis): C5-branched dibasic acid metabolism
Organism: Saccharomyces cerevisiae S288C
3 reactions and 2 genes.

1. itaconate-CoA ligase (ADP-forming)
   ATP + CoA + itaconate <=> ADP + itaconyl-CoA + phosphate  (cytoplasm)
   Genes: LSC2 and LSC1

2. spontaneous cis-aconitate(3-) to trans-aconitate
   cis-aconitate <=> trans-aconitate  (cytoplasm)

3. spontaneous cis-aconitate(3-) to trans-aconitate
   cis-aconitate <=> trans-aconitate  (cytoplasm)

Genes: LSC2, LSC1